adenosine deoxyribonucleotides de novo biosynthesis II in an organism or community that the file does not name
Subsystem of ec042 (PaulineGHG/aucomana), a genome-scale metabolic model of an organism or community that the file does not name. It holds 4 reactions and 7 genes.

1. ADP reductase (ADPREDUCT-RXN)
   ADP + a reduced thioredoxin -> dADP + an oxidized thioredoxin + H2O  (cytosol)
   Genes: (EC042_2873) or (EC042_2474) or (EC042_2874) or (EC042_2475) or (EC042_2982)

2. ATP:nucleoside-diphosphate phosphatransferase (DADPKIN-RXN)
   dADP + ATP -> dATP + ADP  (cytosol)
   Genes: predicted_LF82_1474_vs_FN554766.1;predicted_SF2564_vs_FN554766.1;predicted_EcHS_A2669_vs_FN554766.1;predicted_c3041_vs_FN554766.1;predicted_ECIAI1_2570_vs_FN554766.1;predicted_UTI89_C2840_vs_FN554766.1

3. anaerobic ribonucleoside-triphosphate reductase (RXN0-745)
   formate + ATP + H+ -> CO2 + dATP + H2O  (cytosol)
   Genes: EC042_4716

4. ribonucleoside-diphosphate reductase 1 (RXN0-747)
   ADP + a reduced NrdH glutaredoxin-like protein -> dADP + an oxidized NrdH glutaredoxin-like protein + H2O  (cytosol)
   Genes: (EC042_2873) or (EC042_2474) or (EC042_2874) or (EC042_2475) or (EC042_2982)